A KEGG organism pathway
Organism: Limnohabitans sp. INBF002 (Prokaryotes > Bacteria > Betaproteobacteria > Limnohabitans)
The steps and any description are KEGG's general ones. This genome's genes are matched to them by orthology.
Only part of this genome's gene assignments is listed here. (part 2 of 5)

Reaction sequence 8
Step 9: meso-2,6-Diaminoheptanedioate <=> L-Lysine. meso-2,6-Diaminoheptanedioate <=> L-Lysine + CO2 (R00451, EC 4.1.1.20). Catalysed by diaminopimelate decarboxylase: lysA (LINBF2_22560).

Reaction sequence 9 (genes listed for only part of it)
Step 1: alpha-D-Glucose <=> alpha-D-Glucose 6-phosphate. Reaction R01786 or R02189 or R09085.
Step 2: alpha-D-Glucose 6-phosphate <=> D-Fructose 6-phosphate (R13199, EC 5.3.1.9). Catalysed by glucose-6-phosphate isomerase: pgi1 (LINBF2_12250).
Step 3: D-Fructose 6-phosphate <=> D-Fructose 1,6-bisphosphate. Reaction R00756 or R05805.
Step 4: D-Fructose 1,6-bisphosphate <=> Glycerone phosphate + D-Glyceraldehyde 3-phosphate. Reaction R01068 (cbbA), as in step 7 of reaction sequence 7.
Step 5: Glycerone phosphate <=> D-Glyceraldehyde 3-phosphate. Reaction R01015 (tpiA), as in step 6 of reaction sequence 7.
Step 6: D-Glyceraldehyde 3-phosphate <=> 3-Phospho-D-glyceroyl phosphate. Reaction R01061 (gapA_1, gapA_2), as in step 5 of reaction sequence 7.
Step 7: 3-Phospho-D-glyceroyl phosphate <=> 3-Phospho-D-glycerate. Reaction R01512 (pgk), as in step 4 of reaction sequence 7.
Step 8: 3-Phospho-D-glycerate <=> 2-Phospho-D-glycerate. Reaction R01518 (gpmA, LINBF2_18770), as in step 3 of reaction sequence 7.
Step 9: 2-Phospho-D-glycerate <=> Phosphoenolpyruvate. Reaction R00658 (eno), as in step 2 of reaction sequence 7.
Step 10: Phosphoenolpyruvate <=> Pyruvate. ATP + Pyruvate <=> ADP + Phosphoenolpyruvate (R00200, EC 2.7.1.40). Catalysed by pyruvate kinase: pyk (LINBF2_24650).

Reaction sequence 10 (genes listed for only part of it)
Step 1: L-Glutamate <=> L-Glutamyl-tRNA(Glu). tRNA(Glu) + L-Glutamate + ATP <=> L-Glutamyl-tRNA(Glu) + Diphosphate + AMP (R05578, EC 6.1.1.17). Catalysed by glutamyl-tRNA synthetase: gltX (LINBF2_06930).
Step 2: L-Glutamyl-tRNA(Glu) <=> (S)-4-Amino-5-oxopentanoate. L-Glutamyl-tRNA(Glu) + NADPH + H+ <=> (S)-4-Amino-5-oxopentanoate + tRNA(Glu) + NADP+ (R04109, EC 1.2.1.70). Catalysed by glutamyl-tRNA reductase: hemA (LINBF2_21810).
Step 3: (S)-4-Amino-5-oxopentanoate <=> 5-Aminolevulinate. Reaction R02272.
Step 4: 5-Aminolevulinate <=> Porphobilinogen. 2 5-Aminolevulinate <=> Porphobilinogen + 2 H2O (R00036, EC 4.2.1.24). Catalysed by porphobilinogen synthase: hemB (LINBF2_01260).
Step 5: Porphobilinogen <=> Hydroxymethylbilane. 4 Porphobilinogen + H2O <=> Hydroxymethylbilane + 4 Ammonia (R00084, EC 2.5.1.61). Catalysed by hydroxymethylbilane synthase: hemC (LINBF2_20350).
Step 6: Hydroxymethylbilane <=> Uroporphyrinogen III. Reaction R03165.
Step 7: Uroporphyrinogen III <=> Coproporphyrinogen III. Uroporphyrinogen III <=> Coproporphyrinogen III + 4 CO2 (R03197, EC 4.1.1.37). Catalysed by uroporphyrinogen decarboxylase: hemE (LINBF2_23300).
Step 8: Coproporphyrinogen III <=> Protoporphyrinogen IX. Coproporphyrinogen III + Oxygen <=> Protoporphyrinogen IX + 2 CO2 + 2 H2O (R03220, EC 1.3.3.3). Catalysed by coproporphyrinogen III oxidase: hemF (LINBF2_13370). Alternatively: Coproporphyrinogen III + 2 S-Adenosyl-L-methionine <=> Protoporphyrinogen IX + 2 CO2 + 2 L-Methionine + 2 5'-Deoxyadenosine (R06895, EC 1.3.98.3). Catalysed by oxygen-independent coproporphyrinogen III oxidase: hemN (LINBF2_08240).
Step 9: Protoporphyrinogen IX <=> Protoporphyrin. Reaction R03222 or R09489 or R12605.
Step 10: Protoporphyrin <=> Heme. Protoporphyrin + Fe2+ <=> Heme + 2 H+ (R00310, EC 4.98.1.1). Catalysed by protoporphyrin/coproporphyrin ferrochelatase: hemH (LINBF2_16580).

Reaction sequence 11 (genes listed for only part of it)
Step 1: GTP <=> 2,5-Diamino-6-(5-phospho-D-ribosylamino)pyrimidin-4(3H)-one. GTP + 4 H2O <=> Formate + 2,5-Diamino-6-(5-phospho-D-ribosylamino)pyrimidin-4(3H)-one + 2 Orthophosphate (R00425, EC 3.5.4.25). Catalysed by 3,4-dihydroxy 2-butanone 4-phosphate synthase / GTP cyclohydrolase II: ribBA (LINBF2_16890).
Step 2: 2,5-Diamino-6-(5-phospho-D-ribosylamino)pyrimidin-4(3H)-one <=> 5-Amino-6-(5'-phosphoribosylamino)uracil. 2,5-Diamino-6-(5-phospho-D-ribosylamino)pyrimidin-4(3H)-one + H2O <=> 5-Amino-6-(5'-phosphoribosylamino)uracil + Ammonia (R03459, EC 3.5.4.26). Catalysed by diaminohydroxyphosphoribosylaminopyrimidine deaminase / 5-amino-6-(5-phosphoribosylamino)uracil reductase: ribD (LINBF2_16870).
Step 3: 5-Amino-6-(5'-phosphoribosylamino)uracil <=> 5-Amino-6-(5'-phospho-D-ribitylamino)uracil. 5-Amino-6-(5'-phospho-D-ribitylamino)uracil + NADP+ <=> 5-Amino-6-(5'-phosphoribosylamino)uracil + NADPH + H+ (R03458, EC 1.1.1.193). Catalysed by diaminohydroxyphosphoribosylaminopyrimidine deaminase / 5-amino-6-(5-phosphoribosylamino)uracil reductase: ribD.
Step 4: 5-Amino-6-(5'-phospho-D-ribitylamino)uracil <=> 5-Amino-6-(1-D-ribitylamino)uracil. 5-Amino-6-(5'-phospho-D-ribitylamino)uracil + H2O <=> 5-Amino-6-(1-D-ribitylamino)uracil + Orthophosphate (R07280, EC 3.1.3.104). Catalysed by FMN hydrolase / 5-amino-6-(5-phospho-D-ribitylamino)uracil phosphatase: LINBF2_16570.
Step 5: New starting compound: D-Ribulose 5-phosphate <=> L-3,4-Dihydroxybutan-2-one 4-phosphate. D-Ribulose 5-phosphate <=> L-3,4-Dihydroxybutan-2-one 4-phosphate + Formate (R07281, EC 4.1.99.12). Catalysed by 3,4-dihydroxy 2-butanone 4-phosphate synthase / GTP cyclohydrolase II: ribBA.
Step 6: 5-Amino-6-(1-D-ribitylamino)uracil + L-3,4-Dihydroxybutan-2-one 4-phosphate <=> 6,7-Dimethyl-8-(D-ribityl)lumazine. 5-Amino-6-(1-D-ribitylamino)uracil + L-3,4-Dihydroxybutan-2-one 4-phosphate <=> 6,7-Dimethyl-8-(D-ribityl)lumazine + 2 H2O + Orthophosphate (R04457, EC 2.5.1.78). Catalysed by 6,7-dimethyl-8-ribityllumazine synthase: ribH (LINBF2_16900).
Step 7: 6,7-Dimethyl-8-(D-ribityl)lumazine <=> Riboflavin. 2 6,7-Dimethyl-8-(D-ribityl)lumazine <=> Riboflavin + 5-Amino-6-(1-D-ribitylamino)uracil (R00066, EC 2.5.1.9). Catalysed by riboflavin synthase: ribE (LINBF2_16880).
Step 8: Riboflavin <=> FMN. Reaction R00549.
Step 9: FMN <=> FAD. Reaction R00161.

Reaction sequence 12
Step 1: Oxaloacetate + Acetyl-CoA <=> Citrate. Citrate + CoA <=> Acetyl-CoA + H2O + Oxaloacetate (R00351, EC 2.3.3.1). Catalysed by citrate synthase: gltA (LINBF2_18460).
Step 2: Citrate <=> Isocitrate. Citrate <=> cis-Aconitate + H2O (R01325, EC 4.2.1.3). Catalysed by aconitate hydratase 2 / 2-methylisocitrate dehydratase: acnB (LINBF2_18360). Then: Isocitrate <=> cis-Aconitate + H2O (R01900, EC 4.2.1.3). Catalysed by aconitate hydratase 2 / 2-methylisocitrate dehydratase: acnB. Alternatively: Citrate <=> Isocitrate (R01324, EC 4.2.1.3). Catalysed by aconitate hydratase 2 / 2-methylisocitrate dehydratase: acnB.
Step 3: Isocitrate <=> 2-Oxoglutarate. Isocitrate + NADP+ <=> Oxalosuccinate + NADPH + H+ (R01899, EC 1.1.1.42). Catalysed by isocitrate dehydrogenase: icdA (LINBF2_13440), icd2 (LINBF2_15240). Then: Oxalosuccinate <=> 2-Oxoglutarate + CO2 (R00268, EC 1.1.1.42). Catalysed by isocitrate dehydrogenase: icdA, icd2. Alternatively: Isocitrate + NADP+ <=> 2-Oxoglutarate + CO2 + NADPH + H+ (R00267, EC 1.1.1.42). Catalysed by isocitrate dehydrogenase: icdA, icd2.

Reaction sequence 13
Step 1: D-Fructose 6-phosphate <=> D-Glucosamine 6-phosphate. L-Glutamine + D-Fructose 6-phosphate <=> L-Glutamate + D-Glucosamine 6-phosphate (R00768, EC 2.6.1.16). Catalysed by glutamine---fructose-6-phosphate transaminase (isomerizing): glmS (LINBF2_03070).
Step 2: D-Glucosamine 6-phosphate <=> alpha-D-Glucosamine 1-phosphate. alpha-D-Glucosamine 1-phosphate <=> D-Glucosamine 6-phosphate (R02060, EC 5.4.2.10). Catalysed by phosphoglucosamine mutase: glmM (LINBF2_11030).
Step 3: alpha-D-Glucosamine 1-phosphate <=> N-Acetyl-alpha-D-glucosamine 1-phosphate. Acetyl-CoA + alpha-D-Glucosamine 1-phosphate <=> CoA + N-Acetyl-alpha-D-glucosamine 1-phosphate (R05332, EC 2.3.1.157). Catalysed by bifunctional UDP-N-acetylglucosamine pyrophosphorylase / glucosamine-1-phosphate N-acetyltransferase: glmU (LINBF2_03050).
Step 4: N-Acetyl-alpha-D-glucosamine 1-phosphate <=> UDP-N-acetyl-alpha-D-glucosamine. UTP + N-Acetyl-alpha-D-glucosamine 1-phosphate <=> Diphosphate + UDP-N-acetyl-alpha-D-glucosamine (R00416, EC 2.7.7.23). Catalysed by bifunctional UDP-N-acetylglucosamine pyrophosphorylase / glucosamine-1-phosphate N-acetyltransferase: glmU.
Step 5: UDP-N-acetyl-alpha-D-glucosamine <=> UDP-N-acetyl-3-(1-carboxyvinyl)-D-glucosamine. Phosphoenolpyruvate + UDP-N-acetyl-alpha-D-glucosamine <=> UDP-N-acetyl-3-(1-carboxyvinyl)-D-glucosamine + Orthophosphate (R00660, EC 2.5.1.7). Catalysed by UDP-N-acetylglucosamine 1-carboxyvinyltransferase: murA (LINBF2_22310).
Step 6: UDP-N-acetyl-3-(1-carboxyvinyl)-D-glucosamine <=> UDP-N-acetylmuramate. UDP-N-acetylmuramate + NAD+ <=> UDP-N-acetyl-3-(1-carboxyvinyl)-D-glucosamine + NADH + H+ (R03191, EC 1.3.1.98). Catalysed by UDP-N-acetylmuramate dehydrogenase: murB (LINBF2_06830). Alternatively: UDP-N-acetylmuramate + NADP+ <=> UDP-N-acetyl-3-(1-carboxyvinyl)-D-glucosamine + NADPH + H+ (R03192, EC 1.3.1.98). Catalysed by UDP-N-acetylmuramate dehydrogenase: murB.

Reaction sequence 14 (genes listed for only part of it)
Step 1: GTP <=> Formamidopyrimidine nucleoside triphosphate. Reaction R00428 (folE), as in step 1 of reaction sequence 3.
Step 2: Formamidopyrimidine nucleoside triphosphate <=> 2,5-Diaminopyrimidine nucleoside triphosphate. Reaction R05046 (folE), as in step 2 of reaction sequence 3.
Step 3: 2,5-Diaminopyrimidine nucleoside triphosphate <=> 2,5-Diamino-6-(5'-triphosphoryl-3',4'-trihydroxy-2'-oxopentyl)-amino-4-oxopyrimidine. Reaction R05048 (folE), as in step 3 of reaction sequence 3.
Step 4: 2,5-Diamino-6-(5'-triphosphoryl-3',4'-trihydroxy-2'-oxopentyl)-amino-4-oxopyrimidine <=> 7,8-Dihydroneopterin 3'-triphosphate. Reaction R04639 (folE), as in step 4 of reaction sequence 3.
Step 5: 7,8-Dihydroneopterin 3'-triphosphate <=> 6-Carboxy-5,6,7,8-tetrahydropterin. Reaction R09959.
Step 6: 6-Carboxy-5,6,7,8-tetrahydropterin <=> 7-Carboxy-7-carbaguanine. 6-Carboxy-5,6,7,8-tetrahydropterin <=> 7-Carboxy-7-carbaguanine + Ammonia (R10002, EC 4.3.99.3). Catalysed by 7-carboxy-7-deazaguanine synthase: queE (LINBF2_17400).
Step 7: 7-Carboxy-7-carbaguanine <=> 7-Cyano-7-carbaguanine. 2 ATP + Ammonia + 7-Carboxy-7-carbaguanine <=> 2 AMP + 2 Diphosphate + 7-Cyano-7-carbaguanine (R09978, EC 6.3.4.20). Catalysed by 7-cyano-7-deazaguanine synthase: queC (LINBF2_03170).
Step 8: 7-Cyano-7-carbaguanine <=> 7-Aminomethyl-7-carbaguanine. 7-Aminomethyl-7-carbaguanine + 2 NADP+ <=> 7-Cyano-7-carbaguanine + 2 NADPH + 2 H+ (R07605, EC 1.7.1.13). Catalysed by 7-cyano-7-deazaguanine reductase: queF (LINBF2_20470).

Reaction sequence 15 (genes listed for only part of it)
Step 1: Phosphoenolpyruvate + D-Erythrose 4-phosphate <=> 2-Dehydro-3-deoxy-D-arabino-heptonate 7-phosphate. Phosphoenolpyruvate + D-Erythrose 4-phosphate + H2O <=> 2-Dehydro-3-deoxy-D-arabino-heptonate 7-phosphate + Orthophosphate (R01826, EC 2.5.1.54). Catalysed by 3-deoxy-7-phosphoheptulonate synthase: aroG (LINBF2_04040).
Step 2: 2-Dehydro-3-deoxy-D-arabino-heptonate 7-phosphate <=> 3-Dehydroquinate. 2-Dehydro-3-deoxy-D-arabino-heptonate 7-phosphate <=> 3-Dehydroquinate + Orthophosphate (R03083, EC 4.2.3.4). Catalysed by 3-dehydroquinate synthase: aroB (LINBF2_22480).
Step 3: 3-Dehydroquinate <=> 3-Dehydroshikimate. 3-Dehydroquinate <=> 3-Dehydroshikimate + H2O (R03084, EC 4.2.1.10). Catalysed by 3-dehydroquinate dehydratase II: aroQ_1 (LINBF2_09040), aroQ_2 (LINBF2_10430).
Step 4: 3-Dehydroshikimate <=> Shikimate. Shikimate + NADP+ <=> 3-Dehydroshikimate + NADPH + H+ (R02413, EC 1.1.1.25). Catalysed by shikimate dehydrogenase: aroE_1 (LINBF2_10370), aroE_2 (LINBF2_16630).
Step 5: Shikimate <=> Shikimate 3-phosphate. ATP + Shikimate <=> ADP + Shikimate 3-phosphate (R02412, EC 2.7.1.71). Catalysed by shikimate kinase: aroK (LINBF2_22490).
Step 6: Shikimate 3-phosphate <=> 5-O-(1-Carboxyvinyl)-3-phosphoshikimate. Reaction R03460.
Step 7: 5-O-(1-Carboxyvinyl)-3-phosphoshikimate <=> Chorismate. 5-O-(1-Carboxyvinyl)-3-phosphoshikimate <=> Chorismate + Orthophosphate (R01714, EC 4.2.3.5). Catalysed by chorismate synthase: aroC (LINBF2_16990).

Reaction sequence 16
Step 1: Acetyl-CoA + Oxaloacetate <=> Citrate. Reaction R00351 (gltA), as in step 1 of reaction sequence 12.
Step 2: Citrate <=> cis-Aconitate. Reaction R01325 (acnB), as in step 2 of reaction sequence 12.
Step 3: cis-Aconitate <=> Isocitrate. Reaction R01900 (acnB), as in step 2 of reaction sequence 12.
Step 4: Isocitrate <=> Glyoxylate. Isocitrate <=> Succinate + Glyoxylate (R00479, EC 4.1.3.1). Catalysed by isocitrate/methylisocitrate lyase: aceA (LINBF2_09600).
Step 5: Acetyl-CoA + Glyoxylate <=> (S)-Malate. (S)-Malate + CoA <=> Acetyl-CoA + H2O + Glyoxylate (R00472, EC 2.3.3.9). Catalysed by malate synthase: glcB (LINBF2_23890).
Step 6: (S)-Malate <=> Oxaloacetate. (S)-Malate + NAD+ <=> Oxaloacetate + NADH + H+ (R00342, EC 1.1.1.37). Catalysed by malate dehydrogenase: mdh (LINBF2_18390).

Reaction sequence 17
Step 1: UDP <=> dUDP. dUDP + Thioredoxin disulfide + H2O <=> Thioredoxin + UDP (R02018, EC 1.17.4.1). Catalysed by ribonucleoside-diphosphate reductase beta chain: nrdB (LINBF2_04150).
Step 2: dUDP <=> dUTP. ATP + dUDP <=> ADP + dUTP (R02331, EC 2.7.4.6). Catalysed by nucleoside-diphosphate kinase: ndk (LINBF2_11860).
Step 3: dUTP <=> dUMP. dUTP + H2O <=> dUMP + Diphosphate (R02100, EC 3.6.1.23). Catalysed by dUTP diphosphatase: dut (LINBF2_11210).
Step 4: dUMP <=> dTMP. dUMP + 5,10-Methylenetetrahydrofolate <=> Dihydrofolate + dTMP (R02101, EC 2.1.1.45). Catalysed by thymidylate synthase: thyA (LINBF2_17090).
Step 5: dTMP <=> dTDP. ATP + dTMP <=> ADP + dTDP (R02094, EC 2.7.4.9). Catalysed by dTMP kinase: tmk (LINBF2_12600).
Step 6: dTDP <=> dTTP. ATP + dTDP <=> ADP + dTTP (R02093, EC 2.7.4.6). Catalysed by nucleoside-diphosphate kinase: ndk.

Reaction sequence 18 (genes listed for only part of it)
Step 1: Chorismate <=> Anthranilate. Chorismate + Ammonia <=> Anthranilate + Pyruvate + H2O (R00985, EC 4.1.3.27). Catalysed by anthranilate synthase component I: trpE (LINBF2_23640); anthranilate synthase component II: trpG (LINBF2_23630). Alternatively: Chorismate + L-Glutamine <=> Anthranilate + Pyruvate + L-Glutamate (R00986, EC 4.1.3.27). Catalysed by anthranilate synthase component I: trpE; anthranilate synthase component II: trpG.
Step 2: Anthranilate <=> N-(5-Phospho-D-ribosyl)anthranilate. Reaction R01073.
Step 3: N-(5-Phospho-D-ribosyl)anthranilate <=> 1-(2-Carboxyphenylamino)-1-deoxy-D-ribulose 5-phosphate (R03509, EC 5.3.1.24). Catalysed by phosphoribosylanthranilate isomerase: trpF (LINBF2_05170).
Step 4: 1-(2-Carboxyphenylamino)-1-deoxy-D-ribulose 5-phosphate <=> Indoleglycerol phosphate. 1-(2-Carboxyphenylamino)-1-deoxy-D-ribulose 5-phosphate <=> Indoleglycerol phosphate + CO2 + H2O (R03508, EC 4.1.1.48). Catalysed by indole-3-glycerol phosphate synthase: trpC (LINBF2_23600).
Step 5: Indoleglycerol phosphate <=> L-Tryptophan. L-Serine + Indoleglycerol phosphate <=> L-Tryptophan + D-Glyceraldehyde 3-phosphate + H2O (R02722, EC 4.2.1.20). Catalysed by tryptophan synthase alpha chain: trpA (LINBF2_05150).

Reaction sequence 19
Step 1: L-Glutamate <=> N-Acetyl-L-glutamate. Acetyl-CoA + L-Glutamate <=> CoA + N-Acetyl-L-glutamate (R00259, EC 2.3.1.1). Catalysed by glutamate N-acetyltransferase / amino-acid N-acetyltransferase: argJ (LINBF2_22060); amino-acid N-acetyltransferase: argA (LINBF2_14720).
Step 2: N-Acetyl-L-glutamate <=> N-Acetyl-L-glutamate 5-phosphate. ATP + N-Acetyl-L-glutamate <=> ADP + N-Acetyl-L-glutamate 5-phosphate (R02649, EC 2.7.2.8). Catalysed by acetylglutamate kinase: argB (LINBF2_02780).
Step 3: N-Acetyl-L-glutamate 5-phosphate <=> N-Acetyl-L-glutamate 5-semialdehyde. N-Acetyl-L-glutamate 5-semialdehyde + Orthophosphate + NADP+ <=> N-Acetyl-L-glutamate 5-phosphate + NADPH + H+ (R03443, EC 1.2.1.38). Catalysed by N-acetyl-gamma-glutamyl-phosphate reductase: argC2 (LINBF2_25100).
Step 4: N-Acetyl-L-glutamate 5-semialdehyde <=> N-Acetylornithine. N-Acetylornithine + 2-Oxoglutarate <=> N-Acetyl-L-glutamate 5-semialdehyde + L-Glutamate (R02283, EC 2.6.1.11). Catalysed by acetylornithine/N-succinyldiaminopimelate aminotransferase: argD.
Step 5: N-Acetylornithine <=> L-Ornithine. N-Acetylornithine + L-Glutamate <=> L-Ornithine + N-Acetyl-L-glutamate (R02282, EC 2.3.1.35). Catalysed by glutamate N-acetyltransferase / amino-acid N-acetyltransferase: argJ.

Reaction sequence 20
Step 1: IMP <=> Xanthosine 5'-phosphate. IMP + NAD+ + H2O <=> Xanthosine 5'-phosphate + NADH + H+ (R01130, EC 1.1.1.205). Catalysed by IMP dehydrogenase: guaB (LINBF2_12470).
Step 2: Xanthosine 5'-phosphate <=> GMP. ATP + Xanthosine 5'-phosphate + Ammonia <=> AMP + Diphosphate + GMP (R01230, EC 6.3.5.2). Catalysed by GMP synthase (glutamine-hydrolysing): guaA (LINBF2_12480). Alternatively: ATP + Xanthosine 5'-phosphate + L-Glutamine + H2O <=> AMP + Diphosphate + GMP + L-Glutamate (R01231, EC 6.3.5.2). Catalysed by GMP synthase (glutamine-hydrolysing): guaA.
Step 3: GMP <=> GDP. ATP + GMP <=> ADP + GDP (R00332, EC 2.7.4.8). Catalysed by guanylate kinase: gmk (LINBF2_18540).
Step 4: GDP <=> GTP. ATP + GDP <=> ADP + GTP (R00330, EC 2.7.4.6). Catalysed by nucleoside-diphosphate kinase: ndk.

Reaction sequence 21
Step 1: UMP <=> UDP. ATP + UMP <=> ADP + UDP (R00158, EC 2.7.4.22). Catalysed by uridylate kinase: pyrH (LINBF2_10820).
Step 2: UDP <=> UTP. ATP + UDP <=> ADP + UTP (R00156, EC 2.7.4.6). Catalysed by nucleoside-diphosphate kinase: ndk.
Step 3: UTP <=> CTP. ATP + UTP + Ammonia <=> ADP + Orthophosphate + CTP (R00571, EC 6.3.4.2). Catalysed by CTP synthase: pyrG (LINBF2_11190). Alternatively: ATP + UTP + L-Glutamine + H2O <=> ADP + Orthophosphate + CTP + L-Glutamate (R00573, EC 6.3.4.2). Catalysed by CTP synthase: pyrG.
Step 4: CTP <=> CDP. ATP + CDP <=> ADP + CTP (R00570, EC 2.7.4.6). Catalysed by nucleoside-diphosphate kinase: ndk.

Reaction sequence 22
Step 1: D-Fructose 6-phosphate + D-Glyceraldehyde 3-phosphate <=> D-Erythrose 4-phosphate + D-Xylulose 5-phosphate (R01067, EC 2.2.1.1). Catalysed by transketolase: LINBF2_01000, tktA (LINBF2_25420).
Step 2: D-Erythrose 4-phosphate + D-Fructose 6-phosphate <=> Sedoheptulose 7-phosphate + D-Glyceraldehyde 3-phosphate. Sedoheptulose 7-phosphate + D-Glyceraldehyde 3-phosphate <=> D-Erythrose 4-phosphate + D-Fructose 6-phosphate (R08575, EC 2.2.1.2). Catalysed by transaldolase: tal (LINBF2_02960).
Step 3: Sedoheptulose 7-phosphate + D-Glyceraldehyde 3-phosphate <=> D-Ribose 5-phosphate + D-Xylulose 5-phosphate (R01641, EC 2.2.1.1). Catalysed by transketolase: LINBF2_01000, tktA.
Step 4: D-Xylulose 5-phosphate <=> D-Ribulose 5-phosphate. D-Ribulose 5-phosphate <=> D-Xylulose 5-phosphate (R01529, EC 5.1.3.1). Catalysed by ribulose-phosphate 3-epimerase: rpe (LINBF2_23700).
Step 5: D-Ribulose 5-phosphate <=> D-Ribose 5-phosphate. D-Ribose 5-phosphate <=> D-Ribulose 5-phosphate (R01056, EC 5.3.1.6). Catalysed by ribose 5-phosphate isomerase A: rpiA (LINBF2_11460).

Reaction sequence 23
Step 1: Pantothenate <=> D-4'-Phosphopantothenate. ATP + Pantothenate <=> ADP + D-4'-Phosphopantothenate (R03018, EC 2.7.1.33). Catalysed by type III pantothenate kinase: coaX (LINBF2_02510).
Step 2: D-4'-Phosphopantothenate <=> (R)-4'-Phosphopantothenoyl-L-cysteine. CTP + D-4'-Phosphopantothenate + L-Cysteine <=> CMP + Diphosphate + (R)-4'-Phosphopantothenoyl-L-cysteine (R04231, EC 6.3.2.5). Catalysed by phosphopantothenoylcysteine decarboxylase / phosphopantothenate---cysteine ligase: coaBC (LINBF2_11200).
Step 3: (R)-4'-Phosphopantothenoyl-L-cysteine <=> Pantetheine 4'-phosphate. (R)-4'-Phosphopantothenoyl-L-cysteine <=> Pantetheine 4'-phosphate + CO2 (R03269, EC 4.1.1.36). Catalysed by phosphopantothenoylcysteine decarboxylase / phosphopantothenate---cysteine ligase: coaBC.
Step 4: Pantetheine 4'-phosphate <=> Dephospho-CoA. ATP + Pantetheine 4'-phosphate <=> Diphosphate + Dephospho-CoA (R03035, EC 2.7.7.3). Catalysed by pantetheine-phosphate adenylyltransferase: coaD (LINBF2_18780).
Step 5: Dephospho-CoA <=> CoA. ATP + Dephospho-CoA <=> ADP + CoA (R00130, EC 2.7.1.24). Catalysed by dephospho-CoA kinase: coaE (LINBF2_22010).

Reaction sequence 24
Step 1: IMP <=> N6-(1,2-Dicarboxyethyl)-AMP. GTP + IMP + L-Aspartate <=> GDP + Orthophosphate + N6-(1,2-Dicarboxyethyl)-AMP (R01135, EC 6.3.4.4). Catalysed by adenylosuccinate synthase: purA (LINBF2_12010).
Step 2: N6-(1,2-Dicarboxyethyl)-AMP <=> AMP. N6-(1,2-Dicarboxyethyl)-AMP <=> Fumarate + AMP (R01083, EC 4.3.2.2). Catalysed by adenylosuccinate lyase: purB.
Step 3: AMP <=> ADP. ATP + AMP <=> 2 ADP (R00127, EC 2.7.4.3). Catalysed by adenylate kinase: adK (LINBF2_13530).
Step 4: ADP <=> ATP. ATP + NDP <=> ADP + Nucleoside triphosphate (R00331, EC 2.7.4.6). Catalysed by nucleoside-diphosphate kinase: ndk.

Reaction sequence 25
Step 1: D-Ribulose 5-phosphate <=> D-Arabinose 5-phosphate. D-Arabinose 5-phosphate <=> D-Ribulose 5-phosphate (R01530, EC 5.3.1.13). Catalysed by arabinose-5-phosphate isomerase: LINBF2_25500.
Step 2: D-Arabinose 5-phosphate <=> 3-Deoxy-D-manno-octulosonate 8-phosphate. 3-Deoxy-D-manno-octulosonate 8-phosphate + Orthophosphate <=> Phosphoenolpyruvate + D-Arabinose 5-phosphate + H2O (R03254, EC 2.5.1.55). Catalysed by 2-dehydro-3-deoxyphosphooctonate aldolase (KDO 8-P synthase): kdsA1 (LINBF2_11180).
Step 3: 3-Deoxy-D-manno-octulosonate 8-phosphate <=> 3-Deoxy-D-manno-octulosonate. 3-Deoxy-D-manno-octulosonate 8-phosphate + H2O <=> 3-Deoxy-D-manno-octulosonate + Orthophosphate (R03350, EC 3.1.3.45). Catalysed by 3-deoxy-D-manno-octulosonate 8-phosphate phosphatase (KDO 8-P phosphatase): LINBF2_25490.
Step 4: 3-Deoxy-D-manno-octulosonate <=> CMP-3-deoxy-D-manno-octulosonate. CTP + 3-Deoxy-D-manno-octulosonate <=> Diphosphate + CMP-3-deoxy-D-manno-octulosonate (R03351, EC 2.7.7.38). Catalysed by 3-deoxy-manno-octulosonate cytidylyltransferase (CMP-KDO synthetase): kdsB (LINBF2_13520).

Reaction sequence 26 (genes listed for only part of it)
Step 1: 2-Oxoglutarate + Enzyme N6-(lipoyl)lysine => [Dihydrolipoyllysine-residue succinyltransferase] S-succinyldihydrolipoyllysine. 2-Oxoglutarate + Thiamin diphosphate <=> 3-Carboxy-1-hydroxypropyl-ThPP + CO2 (R00621, EC 1.2.4.2). Catalysed by 2-oxoglutarate dehydrogenase E1 component: sucA (LINBF2_11760). Then: 3-Carboxy-1-hydroxypropyl-ThPP + Enzyme N6-(lipoyl)lysine <=> [Dihydrolipoyllysine-residue succinyltransferase] S-succinyldihydrolipoyllysine + Thiamin diphosphate (R03316, EC 1.2.4.2). Catalysed by 2-oxoglutarate dehydrogenase E1 component: sucA. Alternatively: 2-Oxoglutarate + Enzyme N6-(lipoyl)lysine <=> [Dihydrolipoyllysine-residue succinyltransferase] S-succinyldihydrolipoyllysine + CO2 (R01700, EC 1.2.4.2). Catalysed by 2-oxoglutarate dehydrogenase E1 component: sucA.
Step 2: [Dihydrolipoyllysine-residue succinyltransferase] S-succinyldihydrolipoyllysine => Succinyl-CoA + Enzyme N6-(dihydrolipoyl)lysine. Succinyl-CoA + Enzyme N6-(dihydrolipoyl)lysine <=> CoA + [Dihydrolipoyllysine-residue succinyltransferase] S-succinyldihydrolipoyllysine (R02570, EC 2.3.1.61). Catalysed by 2-oxoglutarate dehydrogenase E2 component (dihydrolipoamide succinyltransferase): sucB (LINBF2_11770).
Step 3: Enzyme N6-(dihydrolipoyl)lysine <=> Enzyme N6-(lipoyl)lysine. Enzyme N6-(dihydrolipoyl)lysine + NAD+ <=> Enzyme N6-(lipoyl)lysine + NADH + H+ (R07618, EC 1.8.1.4). Catalysed by dihydrolipoyl dehydrogenase: lpdA (LINBF2_11540), odhL (LINBF2_11780).
Step 4: Succinyl-CoA <=> Succinate. ATP + Succinate + CoA <=> ADP + Orthophosphate + Succinyl-CoA (R00405, EC 6.2.1.5). Catalysed by succinyl-CoA synthetase alpha subunit: sucD (LINBF2_25080); succinyl-CoA synthetase beta subunit: sucC (LINBF2_25090).
Step 5: Succinate <=> Fumarate. Quinone + Succinate <=> Hydroquinone + Fumarate (R02164, EC 1.3.5.1). Catalysed by succinate dehydrogenase flavoprotein subunit: sdhA (LINBF2_18430); succinate dehydrogenase iron-sulfur subunit: sdhB-1 (LINBF2_18440); succinate dehydrogenase cytochrome b subunit: sdhC (LINBF2_18410); succinate dehydrogenase membrane anchor subunit: sdhD (LINBF2_18420).
Step 6: Fumarate <=> (S)-Malate. Reaction R01082.
Step 7: (S)-Malate <=> Oxaloacetate. Reaction R00342 (mdh), as in step 6 of reaction sequence 16.

Reaction sequence 27 (genes listed for only part of it)
Step 1: L-Valine <=> 3-Methyl-2-oxobutanoic acid. Reaction R01214 (ilvE), as in step 5 of reaction sequence 4.
Step 2: 3-Methyl-2-oxobutanoic acid <=> 2-Dehydropantoate. 5,10-Methylenetetrahydrofolate + 3-Methyl-2-oxobutanoic acid + H2O <=> Tetrahydrofolate + 2-Dehydropantoate (R01226, EC 2.1.2.11). Catalysed by 3-methyl-2-oxobutanoate hydroxymethyltransferase: panB (LINBF2_21480).
Step 3: 2-Dehydropantoate <=> (R)-Pantoate. Reaction R02472.
Step 4: New starting compound: L-Aspartate <=> beta-Alanine. L-Aspartate <=> beta-Alanine + CO2 (R00489, EC 4.1.1.11). Catalysed by aspartate 1-decarboxylase: panD (LINBF2_00800).
Step 5: (R)-Pantoate + beta-Alanine <=> Pantothenate. ATP + (R)-Pantoate + beta-Alanine <=> AMP + Diphosphate + Pantothenate (R02473, EC 6.3.2.1). Catalysed by pantoate--beta-alanine ligase: panC (LINBF2_21490).

Reaction sequence 28
Step 1: beta-D-Glucose 6-phosphate <=> D-Glucono-1,5-lactone 6-phosphate. beta-D-Glucose 6-phosphate + NADP+ <=> D-Glucono-1,5-lactone 6-phosphate + NADPH + H+ (R02736, EC 1.1.1.363, 1.1.1.49). Catalysed by glucose-6-phosphate 1-dehydrogenase: zwf (LINBF2_12290).
Step 2: D-Glucono-1,5-lactone 6-phosphate <=> 6-Phospho-D-gluconate. D-Glucono-1,5-lactone 6-phosphate + H2O <=> 6-Phospho-D-gluconate (R02035, EC 3.1.1.31). Catalysed by 6-phosphogluconolactonase: pgl_2 (LINBF2_12280); 6-phosphogluconolactonase: pgl_1 (LINBF2_05740).
Step 3: 6-Phospho-D-gluconate <=> 2-Dehydro-3-deoxy-6-phospho-D-gluconate. 6-Phospho-D-gluconate <=> 2-Dehydro-3-deoxy-6-phospho-D-gluconate + H2O (R02036, EC 4.2.1.12). Catalysed by phosphogluconate dehydratase: edd (LINBF2_12270).
Step 4: 2-Dehydro-3-deoxy-6-phospho-D-gluconate <=> D-Glyceraldehyde 3-phosphate + Pyruvate (R05605, EC 4.1.2.14). Catalysed by 2-dehydro-3-deoxyphosphogluconate aldolase / (4S)-4-hydroxy-2-oxoglutarate aldolase: LINBF2_12260.

Reaction sequence 29
Step 1: D-Glucose 1-phosphate <=> dTDP-glucose. dTTP + D-Glucose 1-phosphate <=> Diphosphate + dTDP-glucose (R02328, EC 2.7.7.24). Catalysed by glucose-1-phosphate thymidylyltransferase: rmlA (LINBF2_02700).
Step 2: dTDP-glucose <=> dTDP-4-oxo-6-deoxy-D-glucose. dTDP-glucose <=> dTDP-4-oxo-6-deoxy-D-glucose + H2O (R06513, EC 4.2.1.46). Catalysed by dTDP-glucose 4,6-dehydratase: rmlB (LINBF2_02680).
Step 3: dTDP-4-oxo-6-deoxy-D-glucose <=> dTDP-4-dehydro-beta-L-rhamnose (R06514, EC 5.1.3.13). Catalysed by dTDP-4-dehydrorhamnose 3,5-epimerase: rfbC (LINBF2_02710).
Step 4: dTDP-4-dehydro-beta-L-rhamnose <=> dTDP-L-rhamnose. dTDP-L-rhamnose + NADP+ <=> dTDP-4-dehydro-beta-L-rhamnose + NADPH + H+ (R02777, EC 1.1.1.133). Catalysed by dTDP-4-dehydrorhamnose reductase: rfbD (LINBF2_02690).

Reaction sequence 30
Step 1: Octanoyl-[acp] <=> [Lipoyl-carrier protein E2]-N6-octanoyl-L-lysine. Octanoyl-[acp] + Lipoyl-carrier protein E2 <=> [Lipoyl-carrier protein E2]-N6-octanoyl-L-lysine + Acyl-carrier protein (R12427, EC 2.3.1.181). Catalysed by lipoyl(octanoyl) transferase: lipB (LINBF2_01560).
Step 2: [Lipoyl-carrier protein E2]-N6-octanoyl-L-lysine <=> Enzyme N6-(dihydrolipoyl)lysine. [Lipoyl-carrier protein E2]-N6-octanoyl-L-lysine + [Fe-S] cluster scaffold protein carrying a [4Fe-4S]2+ cluster + 2 S-Adenosyl-L-methionine + 2 Reduced [2Fe-2S] ferredoxin + 8 H+ <=> Enzyme N6-(dihydrolipoyl)lysine + [Fe-S] cluster scaffold protein + 2 Hydrogen sulfide + 4 Fe2+ + 2 L-Methionine + 2 5'-Deoxyadenosine + 2 Oxidized [2Fe-2S] ferredoxin (R12423, EC 2.8.1.8). Catalysed by lipoyl synthase: lipA (LINBF2_01550).
Step 3: From the substrate of step 1: Octanoyl-[acp] <=> [Glycine cleavage system H]-N6-octanoyl-L-lysine. Octanoyl-[acp] + Glycine cleavage system H <=> [Glycine cleavage system H]-N6-octanoyl-L-lysine + Acyl-carrier protein (R12428, EC 2.3.1.181). Catalysed by lipoyl(octanoyl) transferase: lipB.
Step 4: [Glycine cleavage system H]-N6-octanoyl-L-lysine <=> Dihydrolipoylprotein. [Glycine cleavage system H]-N6-octanoyl-L-lysine + [Fe-S] cluster scaffold protein carrying a [4Fe-4S]2+ cluster + 2 S-Adenosyl-L-methionine + 2 Reduced [2Fe-2S] ferredoxin + 8 H+ <=> Dihydrolipoylprotein + [Fe-S] cluster scaffold protein + 2 Hydrogen sulfide + 4 Fe2+ + 2 L-Methionine + 2 5'-Deoxyadenosine + 2 Oxidized [2Fe-2S] ferredoxin (R12424, EC 2.8.1.8). Catalysed by lipoyl synthase: lipA.

Reaction sequence 31
Step 1: Chorismate <=> Prephenate (R01715, EC 5.4.99.5). Catalysed by chorismate mutase / prephenate dehydratase: pheA (LINBF2_17620).
Step 2: Prephenate <=> Phenylpyruvate. Prephenate <=> Phenylpyruvate + H2O + CO2 (R01373, EC 4.2.1.51). Catalysed by chorismate mutase / prephenate dehydratase: pheA.

Name of this pathway: Metabolic pathways - Limnohabitans sp. INBF002
KEGG pathway limi01100
